iCN718 strain model 470.1311: Tryptophan metabolism
Organism: Acinetobacter baumannii strain 470.1311
11 reactions and 18 genes.

reaction | equation | compartment | EC | gene rule | PMID
Tryptophanyl-tRNA synthetase | ATP C10H12N5O13P3 + TRNA(Trp) + L-Tryptophan => AMP C10H12N5O7P + Diphosphate + L-Tryptophanyl-tRNA(Trp) | cytosol | 6.1.1.2 | ABAYE0788 | -
Amidase | H2O + Indole 3 acetamide C10H10N2O <=> Indole 3 acetate C10H8NO2 + Ammonium | cytosol | 3.5.1.4 | ABAYE1700 or ABAYE2422 | -
L-Formylkynurenine hydrolase | L Formylkynurenine C11H12N2O4 + H2O <=> L-Alanine + H+ + N-Formylanthranilate | cytosol | 3.7.1.3 | ABAYE1599 | -
Kynureninase | L Kynurenine C10H12N2O3 + H2O <=> L-Alanine + Anthranilate + H+ | cytosol | 3.7.1.3 | ABAYE1599 | -
3 Hydroxy L kynurenine hydrolase | H2O + 3 Hydroxy L kynurenine C10H12N2O4 <=> 3 Hydroxyanthranilate C7H7NO3 + L-Alanine | cytosol | 3.7.1.3 | ABAYE1599 | -
CTLSE | 2 3 Hydroxyanthranilate C7H7NO3 + 2 O2 => Cinnavalinante + 2 Hydrogen peroxide | cytosol | - | ABAYE2270 or ABAYE2342 or ABAYE3366 | -
Indole 3 pyruvate decarboxylase | H+ + Indolepyruvate C11H8NO3 <=> CO2 + Indole 3 acetaldehyde C10H9NO | cytosol | 4.1.1.43, 4.1.1.74 | ABAYE1030 | -
Aldehyde dehydrogenase (indole-3-acetaldehyde, NAD) | H2O + Indole 3 acetaldehyde C10H9NO + Nicotinamide adenine dinucleotide => 2 H+ + Indole 3 acetate C10H8NO2 + Nicotinamide adenine dinucleotide - reduced | cytosol | 1.2.1.3 | ABAYE1028 or ABAYE1460 or ABAYE2333 or ABAYE2837 | -
Aldehyde dehydrogenase  indole 3 acetaldehyde  NADP | H2O + Indole 3 acetaldehyde C10H9NO + Nicotinamide adenine dinucleotide phosphate => 2 H+ + Indole 3 acetate C10H8NO2 + Nicotinamide adenine dinucleotide phosphate - reduced | cytosol | 1.2.1.5 | ABAYE1028 or ABAYE1460 or ABAYE2333 or ABAYE2837 | -
ODH2E | 2 Oxoadipate + Coenzyme A + Nicotinamide adenine dinucleotide => CO2 + Glutaryl-CoA mitochondria + Nicotinamide adenine dinucleotide - reduced | cytosol | - | ABAYE0780 | -
MTFF | 5-Methyltetrahydrofolate + 3-(2-Aminoethyl)-1H-indol-5-ol <=> 5-Formyltetrahydrofolate + H2O + 5-MeOT | cytosol | - | ABAYE0624 or ABAYE2481 or ABAYE2566 or ABAYE2771 or ABAYE2871 | -